# Fructose and mannose metabolism - Curtobacterium sp. YC1
KEGG pathway cuy00051
Organism: Curtobacterium sp. YC1 (Prokaryotes > Bacteria > Actinomycetota > Curtobacterium)
Projected from a reference pathway through KEGG orthologs, so not all of it need apply to this organism.
Only part of this genome's gene assignments is listed here.
Class: Metabolism > Carbohydrate metabolism

## GDP-Man biosynthesis, Fru-6P => GDP-Man (module M01000, complete in this genome)
1) D-Fructose 6-phosphate <=> D-Mannose 6-phosphate. D-Mannose 6-phosphate <=> D-Fructose 6-phosphate (R00772, EC 5.3.1.8). Catalysed by mannose-6-phosphate isomerase: manA (I8920_10125).
2) D-Mannose 6-phosphate <=> D-Mannose 1-phosphate. Reaction R01818.
3) D-Mannose 1-phosphate => GDP-mannose. GTP + D-Mannose 1-phosphate <=> Diphosphate + GDP-mannose (R00885, EC 2.7.7.13). Catalysed by mannose-1-phosphate guanylyltransferase: I8920_10440.

## Further reactions
  GDP-mannose => GDP-4-dehydro-6-deoxy-D-mannose. GDP-mannose <=> GDP-4-dehydro-6-deoxy-D-mannose + H2O (R00888, EC 4.2.1.47). Catalysed by GDPmannose 4,6-dehydratase: gmd (I8920_02665).
  D-Fructose 6-phosphate => D-Fructose 1,6-bisphosphate. ATP + D-Fructose 6-phosphate <=> ADP + D-Fructose 1,6-bisphosphate (R00756, EC 2.7.1.11). Catalysed by ATP-dependent phosphofructokinase / diphosphate-dependent phosphofructokinase: I8920_00620.
  D-Fructose 1,6-bisphosphate => D-Fructose 6-phosphate. D-Fructose 1,6-bisphosphate + H2O <=> D-Fructose 6-phosphate + Orthophosphate (R00762, EC 3.1.3.11). Catalysed by fructose-1,6-bisphosphatase II: glpX (I8920_03825).
  D-Fructose 6-phosphate <=> D-Fructose 1,6-bisphosphate. Diphosphate + D-Fructose 6-phosphate <=> Orthophosphate + D-Fructose 1,6-bisphosphate (R00764, EC 2.7.1.90). Catalysed by ATP-dependent phosphofructokinase / diphosphate-dependent phosphofructokinase: I8920_00620.
  D-Glyceraldehyde 3-phosphate <=> Glycerone phosphate (R01015, EC 5.3.1.1). Catalysed by triosephosphate isomerase (TIM): I8920_00180, I8920_08345.
  D-Allose 6-phosphate <=> D-Allulose 6-phosphate (R09030, EC 5.3.1.6). Catalysed by ribose 5-phosphate isomerase B: I8920_04750.

## Modules complete in this genome
  GDP-Man biosynthesis, Fru-6P => GDP-Man (M01000)
